One subsystem of AGORA2 Enterococcus gilvus CR1, a genome-scale metabolic model of Enterococcus gilvus CR1, version 2.01: 11 reactions and 12 genes.

1. adenylsuccinate lyase, EC 4.3.2.2
   N6-(1,2-Dicarboxyethyl)-AMP ⇌ AMP + Fumarate  (cytosol)
   Genes: purB [EGCR1_RS05975]
   Rhea 16856; KEGG R01083; MetaNetX MNXR95493

2. adenylosuccinate lyase, EC 4.3.2.2
   (S)-2-[5-Amino-1-(5-phospho-D-ribosyl)imidazole-4-carboxamido]succinate ⇌ 5-Amino-1-(5-Phospho-D-ribosyl)imidazole-4-carboxamide + Fumarate  (cytosol)
   Genes: purB [EGCR1_RS05975]
   MetaNetX MNXR95494

3. Phosphoribosylaminoimidazolecarboxamide Formyltransferase, EC 2.1.2.3
   10-Formyltetrahydrofolate + 5-Amino-1-(5-Phospho-D-ribosyl)imidazole-4-carboxamide ⇌ 5-Formamido-1-(5-phospho-D-ribosyl)imidazole-4-carboxamide + 5,6,7,8-Tetrahydrofolate  (cytosol)
   Genes: purH [EGCR1_RS05930] and purH [EGCR1_RS05930]
   Rhea 22195; KEGG R04560; MetaNetX MNXR95639

4. IMP Cyclohydrolase, EC 2.1.2.3, 3.5.4.10
   H2O + IMP ⇌ 5-Formamido-1-(5-phospho-D-ribosyl)imidazole-4-carboxamide  (cytosol)
   Genes: purH [EGCR1_RS05930] and purH [EGCR1_RS05930]
   Rhea 18448; KEGG R01127; MetaNetX MNXR100783

5. Glutamine Phosphoribosyldiphosphate Amidotransferase, EC 2.4.2.14
   L-glutamine + H2O + 5-Phospho-alpha-D-ribose 1-diphosphate → L-glutamate + Diphosphate + 5-Phospho-beta-D-ribosylamine  (cytosol)
   Genes: purF [EGCR1_RS05945]
   Rhea 14908; KEGG R01072; MetaNetX MNXR100287

6. phosphoribosylglycinamide synthetase, EC 6.3.4.13
   ATP + Glycine + 5-Phospho-beta-D-ribosylamine → ADP + N1-(5-Phospho-D-ribosyl)glycinamide + H+ + phosphate  (cytosol)
   Genes: purD [EGCR1_RS05925]
   MetaNetX MNXR69784

7. phosphoribosylglycinamide formyltransferase, irreversible, EC 2.1.2.2
   10-Formyltetrahydrofolate + N1-(5-Phospho-D-ribosyl)glycinamide → N2-Formyl-N1-(5-phospho-D-ribosyl)glycinamide + H+ + 5,6,7,8-Tetrahydrofolate  (cytosol)
   Genes: purN [EGCR1_RS05935]
   MetaNetX MNXR2551

8. Phosphoribosylformylglycinamidine Synthase, EC 6.3.5.3
   ATP + N2-Formyl-N1-(5-phospho-D-ribosyl)glycinamide + L-glutamine + H2O → ADP + 2-(Formamido)-N1-(5-phospho-D-ribosyl)acetamidine + L-glutamate + H+ + phosphate  (cytosol)
   Genes: purL [EGCR1_RS05950] and purQ [EGCR1_RS05955] and purS [EGCR1_RS05960]
   MetaNetX MNXR103165

9. phosphoribosylaminoimidazole synthase, EC 6.3.3.1
   ATP + 2-(Formamido)-N1-(5-phospho-D-ribosyl)acetamidine → ADP + 5-amino-1-(5-phospho-D-ribosyl)imidazole + 2 H+ + phosphate  (cytosol)
   Genes: purM [EGCR1_RS05940]
   MetaNetX MNXR103157

10. Phosphoribosylaminoimidazole carboxylase, EC 4.1.1.21
   5-amino-1-(5-phospho-D-ribosyl)imidazole + ATP + Bicarbonate → 5-amino-1-(5-phospho-D-ribosyl)imidazole-4-carboxylate + ADP + H+ + phosphate  (cytosol)
   Genes: purE [EGCR1_RS05985] and purK [EGCR1_RS05980]
   MetaNetX MNXR79878

11. phosphoribosylaminoimidazolesuccinocarboxamide synthase, EC 6.3.2.6
   5-amino-1-(5-phospho-D-ribosyl)imidazole-4-carboxylate + L-aspartate + ATP → (S)-2-[5-Amino-1-(5-phospho-D-ribosyl)imidazole-4-carboxamido]succinate + ADP + H+ + phosphate  (cytosol)
   Genes: purC [EGCR1_RS05965]
   MetaNetX MNXR103158

Subsystem: Purine synthesis